P_merdae (behzadk/ParaGEM): Tyrosine, Tryptophan, and Phenylalanine Metabolism
Organism: an organism or community that the file does not name
23 reactions and 25 genes.
The model file names no subsystems; reactions are grouped by the subsystem or pathway that their identifiers have in BiGG, VMH, KEGG or MetaCyc, so a group may be only a fragment of its pathway.

1. 3-deoxy-D-arabino-heptulosonate 7-phosphate synthetase, EC 2.5.1.54
   D-Erythrose 4-phosphate + H2O + Phosphoenolpyruvate → 2-Dehydro-3-deoxy-D-arabino-heptonate 7-phosphate + Phosphate  (cytosol)
   Genes: EDN86818_1

2. 3-dehydroquinate synthase, EC 4.2.3.4
   2-Dehydro-3-deoxy-D-arabino-heptonate 7-phosphate → 3-Dehydroquinate + Phosphate  (cytosol)
   Genes: EDN85265_1 or EDN85267_1 or EDN85758_1

3. 3-dehydroquinate dehydratase, irreversible, EC 4.2.1.10
   3-Dehydroquinate → 3-Dehydroshikimate + H2O  (cytosol)
   Genes: EDN85336_1

4. Shikimate dehydrogenase, EC 1.1.1.282
   3-Dehydroshikimate + H+ + NADPH ⇌ NADP+ + Shikimate  (cytosol)
   Genes: EDN87732_1

5. Shikimate kinase, EC 2.7.1.71
   ATP + Shikimate → ADP + H+ + Shikimate 5-phosphate  (cytosol)
   Genes: EDN85758_1

6. 3-phosphoshikimate 1-carboxyvinyltransferase, EC 2.5.1.19
   Phosphoenolpyruvate + Shikimate 5-phosphate ⇌ 5-O-(1-Carboxyvinyl)-3-phosphoshikimate + Phosphate  (cytosol)
   Genes: EDN88436_1

7. Chorismate synthase, EC 4.2.3.5
   5-O-(1-Carboxyvinyl)-3-phosphoshikimate → Chorismate + Phosphate  (cytosol)
   Genes: EDN84929_1

8. Anthranilate synthase, EC 4.1.3.27
   Chorismate + L-Glutamine → Anthranilate + L-Glutamate + H+ + Pyruvate  (cytosol)
   Genes: EDN87209_1 or EDN88223_1 or EDN88225_1 or (EDN88223_1 and EDN88224_1)

9. Anthranilate phosphoribosyltransferase, EC 2.4.2.18
   Anthranilate + 5-Phospho-alpha-D-ribose 1-diphosphate → Diphosphate + N-(5-Phospho-D-ribosyl)anthranilate  (cytosol)
   Genes: EDN88223_1 or EDN88225_1

10. Phosphoribosylanthranilate isomerase (irreversible), EC 5.3.1.24
   N-(5-Phospho-D-ribosyl)anthranilate → 1-(2-Carboxyphenylamino)-1-deoxy-D-ribulose 5-phosphate  (cytosol)
   Genes: EDN88227_1

11. Indole-3-glycerol-phosphate synthase, EC 4.1.1.48
   1-(2-Carboxyphenylamino)-1-deoxy-D-ribulose 5-phosphate + H+ → C'-(3-Indolyl)-glycerol 3-phosphate + CO2 + H2O  (cytosol)
   Genes: EDN88226_1

12. Tryptophan synthase (indoleglycerol phosphate), EC 4.2.1.20
   C'-(3-Indolyl)-glycerol 3-phosphate + L-Serine → Glyceraldehyde 3-phosphate + H2O + L-Tryptophan  (cytosol)
   Genes: EDN88228_1 or (EDN88222_1 and EDN88228_1) or (EDN88228_1 and EDN88347_1)

13. Tryptophan synthase (indoleglycerol phosphate), EC 4.2.1.20
   C'-(3-Indolyl)-glycerol 3-phosphate → Glyceraldehyde 3-phosphate + Indole  (cytosol)
   Genes: EDN88228_1

14. Tryptophan synthase (indole), EC 4.2.1.20
   Indole + L-Serine → H2O + L-Tryptophan  (cytosol)
   Genes: EDN88222_1 or EDN88347_1

15. Phenylalanine transaminase, EC 2.6.1.9
   2-Oxoglutarate + L-Phenylalanine ⇌ L-Glutamate + Phenylpyruvate  (cytosol)
   Genes: EDN86789_1 or EDN86817_1

16. Tyrosine transaminase, EC 2.6.1.1, 2.6.1.5, 2.6.1.57
   2-Oxoglutarate + L-Tyrosine ⇌ 3-(4-Hydroxyphenyl)pyruvate + L-Glutamate  (cytosol)
   Genes: EDN86789_1 or EDN86817_1

17. Indolepyruvate ferredoxin oxidoreductase (hydroxyphenylpyvurate)
   3-(4-Hydroxyphenyl)pyruvate + CoA + Ferredoxin (oxidized form 4:2) ⇌ CO2 + H+ + 4 Hydroxyphenylacetyl CoA C29H42N7O18P3S + Ferredoxin (reduced form 4:2)  (cytosol)
   Genes: EDN88166_1 and EDN88167_1 and EDN88169_1 and EDN88170_1

18. Indolepyruvate ferredoxin oxidoreductase (phenylpyvurate)
   CoA + Phenylpyruvate + Ferredoxin (oxidized form 4:2) ⇌ CO2 + H+ + Phenylacetyl-CoA + Ferredoxin (reduced form 4:2)  (cytosol)
   Genes: EDN88166_1 and EDN88167_1 and EDN88169_1 and EDN88170_1

19. Indolepyruvate ferredoxin oxidoreductase
   CoA + Indolepyruvate + Ferredoxin (oxidized form 4:2) ⇌ CO2 + H+ + Ferredoxin (reduced form 4:2) + S-2-(indol-3-yl)acetyl-CoA  (cytosol)
   Genes: EDN88166_1 and EDN88167_1 and EDN88169_1 and EDN88170_1

20. Chorismate mutase, EC 5.4.99.5
   Chorismate → Prephenate  (cytosol)
   Genes: EDN86815_1 or EDN86818_1

21. Prephenate dehydrogenase, EC 1.3.1.12
   NAD+ + Prephenate → 3-(4-Hydroxyphenyl)pyruvate + CO2 + NADH  (cytosol)
   Genes: EDN86819_1

22. Prephenate dehydratase, EC 4.2.1.91
   H+ + Prephenate → CO2 + H2O + Phenylpyruvate  (cytosol)
   Genes: EDN86815_1

23. Indole 3 pyruvate decarboxylase, EC 4.1.1.74
   H+ + Indolepyruvate ⇌ CO2 + Indole 3 acetaldehyde  (cytosol)

Genes: EDN88223_1, EDN88225_1, EDN87209_1, EDN88224_1, EDN86815_1, EDN86818_1, EDN84929_1, EDN85265_1, EDN85267_1, EDN85758_1, EDN85336_1, EDN88226_1, EDN88166_1, EDN88167_1, EDN88169_1, EDN88170_1, EDN86789_1, EDN86817_1, EDN86819_1, EDN88227_1, EDN88436_1, EDN87732_1, EDN88228_1, EDN88222_1, EDN88347_1